AGORA2 Erysipelotrichaceae nov ERR2230080: Methionine and cysteine metabolism
Organism: Erysipelotrichaceae nov ERR2230080
15 reactions and 12 genes.

- S-Adenosyl-L-homocysteine + H2O ⇌ Adenosine + L-homocysteine in the cytosol. Adenosylhomocysteinase (EC 3.3.1.1), encoded by ERR2230080.contigs.RAST.CDS.1760.
- O-Acetyl-L-homoserine + Reduced thioredoxin + thiosulfate(2-) ⇌ Acetate + H+ + L-homocysteine + Sulfite + Oxidized thioredoxin in the cytosol. O-Acetyl-L-homoserine acetate-lyase (EC 2.5.1.49), encoded by ERR2230080.contigs.RAST.CDS.2632.
- O-Acetyl-L-serine + Reduced thioredoxin + thiosulfate(2-) ⇌ Acetate + L-cysteine + H+ + Sulfite + Oxidized thioredoxin in the cytosol. cysteine synthase (Thiosulfate) (EC 2.5.1.47), encoded by ERR2230080.contigs.RAST.CDS.905.
- L-cysteine + H2O → Hydrogen sulfide + Ammonium + Pyruvate in the cytosol. Cysteine Desulfhydrase (EC 4.4.1.1), encoded by ERR2230080.contigs.RAST.CDS.1596.
- O-Acetyl-L-homoserine + Hydrogen sulfide → Acetate + H+ + L-homocysteine in the cytosol. O-acetylhomoserine (thiol)-lyase (EC 2.5.1.49), encoded by ERR2230080.contigs.RAST.CDS.2632.
- 5-Methyltetrahydrofolate + L-homocysteine ⇌ H+ + L-methionine + 5,6,7,8-Tetrahydrofolate in the cytosol. 5-MethyltetrahydrofolateL-homocysteine S-methyltransferase (EC 2.1.1.13), encoded by ERR2230080.contigs.RAST.CDS.1186 or ERR2230080.contigs.RAST.CDS.1187.
- ATP + H2O + L-methionine → S-Adenosyl-L-methionine + phosphate + Diphosphate in the cytosol. Methionine Adenosyltransferase (EC 2.5.1.6), encoded by ERR2230080.contigs.RAST.CDS.692.
- L-Methionine Sulfoxide + Reduced thioredoxin ⇌ H2O + L-methionine + Oxidized thioredoxin in the cytosol. L-methionine-S-oxide reductase, reversible (EC 1.8.4.13, 1.8.4.14), encoded by ERR2230080.contigs.RAST.CDS.2117.
- O-Acetyl-L-serine + Hydrogen sulfide → Acetate + L-cysteine + H+ in the cytosol. cysteine synthase (EC 2.5.1.47), encoded by ERR2230080.contigs.RAST.CDS.905.
- Hydrogen sulfide + O-Succinyl-L-homoserine → H+ + L-homocysteine + Succinate in the cytosol. O-succinylhomoserine lyase (H2S), irreversible (EC 4.2.99.9), encoded by ERR2230080.contigs.RAST.CDS.2632.
- S-Adenosyl-L-homocysteine + H2O ⇌ Adenine + S-Ribosyl-L-homocysteine in the cytosol. S-adenosylhomocysteine nucleosidase reversible (EC 3.2.2.9), encoded by ERR2230080.contigs.RAST.CDS.2281 and ERR2230080.contigs.RAST.CDS.2281.
- L-cystathionine + H2O → L-homocysteine + Ammonium + Pyruvate in the cytosol. cystathionine b-lyase (EC 4.4.1.8), encoded by ERR2230080.contigs.RAST.CDS.1596.
- L-homoserine + Succinyl-CoA → CoA + O-Succinyl-L-homoserine in the cytosol. homoserine O-succinyltransferase (EC 2.3.1.46), encoded by ERR2230080.contigs.RAST.CDS.2533.
- Acetyl-CoA + L-serine → O-Acetyl-L-serine + CoA in the cytosol. Serine acetyltransferase (EC 2.3.1.30), encoded by ERR2230080.contigs.RAST.CDS.2713.
- L-serine → Ammonium + Pyruvate in the cytosol. L-Serine Ammonia-Lyase Ec:4.3.1.17, encoded by ERR2230080.contigs.RAST.CDS.2680 and ERR2230080.contigs.RAST.CDS.2680.